Starch and sucrose metabolism in Clostridium carboxidivorans P7
Subsystem of KBase model GCF_001038625.1, a genome-scale metabolic model of Clostridium carboxidivorans P7. It holds 7 reactions and 5 genes.
The model file names no subsystems; reactions are grouped by the subsystem or pathway that their identifiers have in BiGG, VMH, KEGG or MetaCyc, so a group may be only a fragment of its pathway.

1. ATP:alpha-D-glucose-1-phosphate adenylyltransferase (rxn00695_c0), EC 2.7.7.27
   ATP + Glucose-1-phosphate ⇌ PPi + ADPglucose  (cytosol)
   Genes: Ccar_RS01235 and Ccar_RS01240

2. cellobiose glucohydrolase (rxn00020_c0), EC 3.2.1.21
   H2O + CELB → 2 beta-D-Glucose  (cytosol)
   Genes: Ccar_RS07665

3. Amylomaltase (maltotriose) (rxn08126_c0), EC 2.4.1.25, 2.4.1.8, 3.2.1.20
   Maltose + Amylotriose ⇌ D-Glucose + Maltotetraose  (cytosol)
   Genes: Ccar_RS19080

4. Amylomaltase (maltotetraose) (rxn08127_c0), EC 2.4.1.25, 2.4.1.8, 3.2.1.20
   Maltose + Maltotetraose ⇌ D-Glucose + Maltopentaose  (cytosol)
   Genes: Ccar_RS19080

5. Amylomaltase (maltopentaose) (rxn08128_c0), EC 2.4.1.25, 2.4.1.8, 3.2.1.20
   Maltose + Maltopentaose ⇌ D-Glucose + Maltohexaose  (cytosol)
   Genes: Ccar_RS19080

6. Maltose-6'-phosphate 6-phosphoglucohydrolase (rxn00607_c0), EC 3.2.1.122
   H2O + maltose-6-phosphate → D-Glucose + D-glucose-6-phosphate  (cytosol)
   Genes: Ccar_RS01850

7. cellobiose glucohydrolase (rxn00222_c0), EC 3.2.1.21, 3.2.1.74
   H2O + CELB → 2 D-Glucose  (cytosol)
   Genes: Ccar_RS07665